Vitamin B6 metabolism in Marvinbryantia formatexigens
Subsystem of Marvinbryantia_formatexigens_I_52_DSM_14469 (TobyL98/RP2_gutFBA), a genome-scale metabolic model of Marvinbryantia formatexigens. It holds 7 reactions and 4 genes.

reaction | equation | compartment | EC | gene rule | PMID
4-hydroxythreonine-4-phosphate dehydrogenase | proton + 2-Amino-3-oxo-4-phosphonooxybutyrate → carbon dioxide + 3-Amino-2-oxopropyl phosphate | cytosol | - | - | -
Erythrose 4-phosphate dehydrogenase | Water + Nicotinamide adenine dinucleotide + D-Erythrose 4-phosphate ⇌ 2 proton + Nicotinamide adenine dinucleotide - reduced + 4-Phospho-D-erythronate | cytosol | 1.2.1.72 | 478749.5.peg.3319 | -
O-Phospho-4-hydroxy-L-threonine:2-oxoglutarate aminotransferase | L-glutamate(1-) + 2-Oxo-3-hydroxy-4-phosphobutanoate ⇌ 2-Oxoglutarate + O-Phospho-4-hydroxy-L-threonine | cytosol | 2.6.1.52 | 478749.5.peg.1844 | -
4-Hydroxy-L-threonine synthase | Water + O-Phospho-4-hydroxy-L-threonine → 4-Hydroxy-L-threonine + hydrogenphosphate | cytosol | 4.2.3, 4.2.3.1 | 478749.5.peg.3240 | -
pyridoxamine kinase | ATP + Pyridoxamine → proton + ADP + Pyridoxamine 5'-phosphate | cytosol | 2.7.1.35 | 478749.5.peg.660 | -
pyridoxal kinase | ATP + Pyridoxal → proton + ADP + Pyridoxal 5'-phosphate | cytosol | 2.7.1.35 | 478749.5.peg.660 | -
pyridoxine kinase | ATP + Pyridoxine → proton + ADP + Pyridoxine 5'-phosphate | cytosol | 2.7.1.35 | 478749.5.peg.660 | -